One carbon pool by folate - Bacillus velezensis TrigoCor1448
KEGG pathway bamt00670
Organism: Bacillus velezensis TrigoCor1448 (Prokaryotes > Bacteria > Bacilli > Bacillus)
Derived from the reference map by orthology, which does not show that the pathway is active here.
Class: Metabolism > Metabolism of cofactors and vitamins

Betaine biosynthesis, choline => betaine (module M00555, complete in this genome):
1) Choline => Betaine aldehyde. Choline + NAD+ <=> Betaine aldehyde + NADH + H+ (R08557, EC 1.1.1.1). Catalysed by choline dehydrogenase: AJ82_15920. Alternatively: Choline + NADP+ <=> Betaine aldehyde + NADPH + H+ (R08558, EC 1.1.1.1). Catalysed by choline dehydrogenase: AJ82_15920.
2) Betaine aldehyde => Betaine. Betaine aldehyde + NAD+ + H2O <=> Betaine + NADH + 2 H+ (R02565, EC 1.2.1.8). Catalysed by betaine-aldehyde dehydrogenase: AJ82_15925. Alternatively: Betaine aldehyde + NADP+ + H2O <=> Betaine + NADPH + 2 H+ (R02566, EC 1.2.1.8). Catalysed by betaine-aldehyde dehydrogenase: AJ82_15925.

C1-unit interconversion, prokaryotes (module M00140, partly present):
1) Tetrahydrofolate <=> 5,10-Methylenetetrahydrofolate. 5,10-Methylenetetrahydrofolate + Glycine + H2O <=> Tetrahydrofolate + L-Serine (R00945, EC 2.1.2.1). Catalysed by glycine hydroxymethyltransferase: AJ82_19235.
2) 5,10-Methylenetetrahydrofolate <=> 5,10-Methenyltetrahydrofolate. 5,10-Methylenetetrahydrofolate + NADP+ <=> 5,10-Methenyltetrahydrofolate + NADPH (R01220, EC 1.5.1.5). Catalysed by methylenetetrahydrofolate dehydrogenase (NADP+) / methenyltetrahydrofolate cyclohydrolase: AJ82_12830.
3) 5,10-Methenyltetrahydrofolate <=> 10-Formyltetrahydrofolate. 5,10-Methenyltetrahydrofolate + H2O <=> 10-Formyltetrahydrofolate + H+ (R01655, EC 3.5.4.9). Catalysed by methylenetetrahydrofolate dehydrogenase (NADP+) / methenyltetrahydrofolate cyclohydrolase: AJ82_12830.
4) 10-Formyltetrahydrofolate <=> Tetrahydrofolate. Reaction R00943. No gene is listed for this step.

Further reactions:
- L-Cystathionine => L-Cysteine. L-Cystathionine + H2O <=> L-Cysteine + Ammonia + 2-Oxobutanoate (R01001, EC 4.4.1.1). Catalysed by cystathionine gamma-lyase / homocysteine desulfhydrase: AJ82_13760.
- L-Methionine => S-Adenosyl-L-methionine. Orthophosphate + Diphosphate + S-Adenosyl-L-methionine <=> ATP + L-Methionine + H2O (R00177, EC 2.5.1.6). Catalysed by S-adenosylmethionine synthetase: AJ82_15625.
- 5-Methyltetrahydrofolate <=> Tetrahydrofolate. 5-Methyltetrahydrofolate + L-Homocysteine <=> Tetrahydrofolate + L-Methionine (R00946, EC 2.1.1.13). Catalysed by methionine synthase / methylenetetrahydrofolate reductase (NADH): AJ82_06195.
- Tetrahydrofolate <=> 5,10-Methylenetetrahydrofolate. [Protein]-S8-aminomethyldihydrolipoyllysine + Tetrahydrofolate <=> Dihydrolipoylprotein + 5,10-Methylenetetrahydrofolate + Ammonia (R04125, EC 2.1.2.10). Catalysed by glycine cleavage system T protein (aminomethyltransferase): AJ82_12970.
- 5,10-Methylenetetrahydrofolate <=> Dihydrofolate. dUMP + 5,10-Methylenetetrahydrofolate <=> Dihydrofolate + dTMP (R02101, EC 2.1.1.45). Catalysed by thymidylate synthase: AJ82_11325.
- Dihydrofolate <=> Tetrahydrofolate. Tetrahydrofolate + NAD+ <=> Dihydrofolate + NADH + H+ (R00936, EC 1.5.1.3). Catalysed by dihydrofolate reductase: AJ82_11320.
- Dihydrofolate <=> Tetrahydrofolate. Tetrahydrofolate + NADP+ <=> Dihydrofolate + NADPH + H+ (R00939, EC 1.5.1.3). Catalysed by dihydrofolate reductase: AJ82_11320.
- 5,10-Methylenetetrahydrofolate => 5-Methyltetrahydrofolate. 5-Methyltetrahydrofolate + NAD+ <=> 5,10-Methylenetetrahydrofolate + NADH + H+ (R07168, EC 1.5.1.54). Catalysed by methionine synthase / methylenetetrahydrofolate reductase (NADH): AJ82_06195.
- 5,10-Methenyltetrahydrofolate => Folinic acid. Folinic acid <=> 5,10-Methenyltetrahydrofolate + H2O (R02300, EC 2.1.2.10). Catalysed by glycine cleavage system T protein (aminomethyltransferase): AJ82_12970.
- Folinic acid => 5,10-Methenyltetrahydrofolate. ATP + Folinic acid + H+ <=> ADP + Orthophosphate + 5,10-Methenyltetrahydrofolate (R02301, EC 6.3.3.2). Catalysed by 5-formyltetrahydrofolate cyclo-ligase: AJ82_13140.
- 5,10-Methenyltetrahydrofolate => Tetrahydrofolate. 5'-Phosphoribosylglycinamide + 5,10-Methenyltetrahydrofolate + H2O <=> 5'-Phosphoribosyl-N-formylglycinamide + Tetrahydrofolate (R04326, EC 2.1.2.2). Catalysed by phosphoribosylglycinamide formyltransferase 1: AJ82_03865.
- 10-Formyltetrahydrofolate => Tetrahydrofolate. 10-Formyltetrahydrofolate + H2O <=> Formate + Tetrahydrofolate (R00944, EC 3.5.1.10). Catalysed by formyltetrahydrofolate deformylase: AJ82_07400.
- 10-Formyltetrahydrofolate <=> Tetrahydrofolate. 10-Formyltetrahydrofolate + 5'-Phosphoribosylglycinamide <=> Tetrahydrofolate + 5'-Phosphoribosyl-N-formylglycinamide (R04325, EC 2.1.2.2). Catalysed by phosphoribosylglycinamide formyltransferase 1: AJ82_03865.
- 10-Formyltetrahydrofolate <=> Tetrahydrofolate. 10-Formyltetrahydrofolate + 1-(5'-Phosphoribosyl)-5-amino-4-imidazolecarboxamide <=> Tetrahydrofolate + 1-(5'-Phosphoribosyl)-5-formamido-4-imidazolecarboxamide (R04560, EC 2.1.2.3). Catalysed by phosphoribosylaminoimidazolecarboxamide formyltransferase / IMP cyclohydrolase: purH (AJ82_03870).
- L-Homocysteine => L-Methionine. S-Methyl-L-methionine + L-Homocysteine <=> 2 L-Methionine (R11063, EC 2.1.1.10). Catalysed by homocysteine S-methyltransferase: mmuM (AJ82_01525).
- Folate => Tetrahydrofolate. Tetrahydrofolate + 2 NAD+ <=> Folate + 2 NADH + 2 H+ (R00937, EC 1.5.1.3). Catalysed by dihydrofolate reductase: AJ82_11320.
- Folate => Tetrahydrofolate. Tetrahydrofolate + 2 NADP+ <=> Folate + 2 NADPH + 2 H+ (R00940, EC 1.5.1.3). Catalysed by dihydrofolate reductase: AJ82_11320.
- Folate <=> Dihydrofolate. Dihydrofolate + NAD+ <=> Folate + NADH + H+ (R02235, EC 1.5.1.3). Catalysed by dihydrofolate reductase: AJ82_11320.
- Folate <=> Dihydrofolate. Dihydrofolate + NADP+ <=> Folate + NADPH + H+ (R02236, EC 1.5.1.3). Catalysed by dihydrofolate reductase: AJ82_11320.

Other genes on the map:
- AJ82_12965: glycine dehydrogenase [K00282; EC 1.4.4.2]
- AJ82_12960: glycine dehydrogenase [K00283; EC 1.4.4.2]
- acoL (AJ82_04650): dihydrolipoamide dehydrogenase [K00382; EC 1.8.1.4]
- AJ82_08290: dihydrolipoamide dehydrogenase [K00382; EC 1.8.1.4]
- AJ82_12655: dihydrolipoamide dehydrogenase [K00382; EC 1.8.1.4]
- AJ82_16930: glycine cleavage system protein H [K02437]

Modules complete in this genome:
- Tetrahydrofolate biosynthesis, GTP => THF (M00126)
- Betaine biosynthesis, choline => betaine (M00555)
- Glycine cleavage system (M00621)
